bin_26_metaspades (gzampieri/coco_paper): Methionine Metabolism
Organism: an organism or community that the file does not name
11 reactions and 7 genes.
The model file names no subsystems; reactions are grouped by the subsystem or pathway that their identifiers have in BiGG, VMH, KEGG or MetaCyc, so a group may be only a fragment of its pathway.

1. Adenosylhomocysteinase, EC 3.3.1.1
   S-Adenosyl-L-homocysteine + H2O <=> Adenosine + L-Homocysteine  (cytosol)
   Genes: bin_26_metaspades__5_48

2. Cystathionine beta synthase, EC 4.2.1.22
   L-Homocysteine + L-Serine => L-Cystathionine + H2O  (cytosol)

3. Cystathionine b-lyase, EC 4.4.1.8
   L-Cystathionine + H2O => L-Homocysteine + Ammonium + Pyruvate  (cytosol)
   Genes: bin_26_metaspades__2_95

4. Homocysteine S-methyltransferase, EC 2.1.1.10
   S-Adenosyl-L-methionine + L-Homocysteine => S-Adenosyl-L-homocysteine + H+ + L-Methionine  (cytosol)

5. Cytosine 5 methyltransferase, EC 2.1.1.37
   S-Adenosyl-L-methionine + Cytosine <=> S-Adenosyl-L-homocysteine + H+ + 5-Methylcytosine  (cytosol)

6. Methionine adenosyltransferase, EC 2.5.1.6
   ATP + H2O + L-Methionine => S-Adenosyl-L-methionine + Phosphate + Diphosphate  (cytosol)
   Genes: bin_26_metaspades__7_58

7. Methionine g lyase, EC 4.4.1.11
   H2O + L-Methionine => 2-Oxobutanoate + Ammonium + Methanethiol  (cytosol)
   Genes: bin_26_metaspades__2_37

8. Methionine oxidation (spontaneous)
   Hydrogen peroxide + L-Methionine => H2O + L-Methionine Sulfoxide  (cytosol)
   Genes: none (spontaneous)

9. L-methionine-S-oxide reductase, EC 1.8.4.14
   L-Methionine Sulfoxide + Reduced thioredoxin => H2O + L-Methionine + Oxidized thioredoxin  (cytosol)
   Genes: bin_26_metaspades__13_12 or bin_26_metaspades__26_17 or bin_26_metaspades__33_1 or (bin_26_metaspades__26_17 and bin_26_metaspades__33_1)

10. Methionine oxidation 2 (spontaneous)
   Hydrogen peroxide + L-Methionine => H2O + L-methionine-R-sulfoxide  (cytosol)
   Genes: none (spontaneous)

11. L-methionine-R-sulfoxide reductase, EC 1.8.4.14
   L-methionine-R-sulfoxide + Reduced thioredoxin => H2O + L-Methionine + Oxidized thioredoxin  (cytosol)
   Genes: bin_26_metaspades__13_12 or bin_26_metaspades__26_17 or bin_26_metaspades__33_1